700447 (SBRG/Pseudomonas_putida_GEMs): Pyruvate metabolism
Organism: an organism or community that the file does not name
4 reactions and 6 genes.
The model file names no subsystems; reactions are grouped by the subsystem or pathway that their identifiers have in BiGG, VMH, KEGG or MetaCyc, so a group may be only a fragment of its pathway.

1. acetaldehyde dehydrogenase acetylating (ACALD), EC 1.2.1.10
   Acetaldehyde + CoA + NAD+ <-> Acetyl-CoA + H+ + NADH  (cytosol)
   Genes: pWW0_093

2. phosphotransacetylase (PTAr), EC 2.3.1.8
   Acetyl-CoA + Phosphate <-> Acetyl phosphate + CoA  (cytosol)
   Genes: PP_0774

3. acetyl CoA synthetase (ACS), EC 6.2.1.1
   Acetate + ATP + CoA -> Acetyl-CoA + AMP + Diphosphate  (cytosol)
   Genes: PP_4487 or PP_4702

4. (S)-Malate:(acceptor) oxidoreductase (DMALRED), EC 1.1.5.4
   FAD + L-Malate -> FADH2 + Oxaloacetate  (cytosol)
   Genes: PP_0751 or PP_1251